Slophii42_110 (maureencarey/paradigm): Fructose and mannose metabolism
Organism: an organism or community that the file does not name
3 reactions and 3 genes.
The model file names no subsystems; reactions are grouped by the subsystem or pathway that their identifiers have in BiGG, VMH, KEGG or MetaCyc, so a group may be only a fragment of its pathway.

reaction | equation | compartment | EC | gene rule | PMID
MAN1PT: Mannose 1 phosphate guanylyltransferase | GTP + H+ + D-Mannose 1-phosphate => GDP-D-mannose + Diphosphate | cytoplasm | 2.7.7.13 | SLOPH_2271-t26_1-p1 | -
SBTR: D sorbitol reductase | D-Glucose + H+ + NADPH => NADP+ + D-Sorbitol | cytoplasm | 1.1.1.2, 1.1.1.21, 1.1.1.72, 1.1.1.19 | SLOPH_2170-t26_1-p1 | -
FBA2: D Fructose 1 phosphate D glyceraldehyde 3 phosphate lyase | D-Fructose 1-phosphate => Dihydroxyacetone phosphate + D-Glyceraldehyde | cytoplasm | 4.1.2.13 | SLOPH_377 | -

Genes: SLOPH_2271-t26_1-p1, SLOPH_2170-t26_1-p1, SLOPH_377